Cardiolipin Biosynthesis CL(i-15:0/18:2(9Z,11Z)/23:0/24:0) (PW244167)

Organism: Homo sapiens
Category: Metabolic

Description:
Cardiolipin (CL) is an important component of the inner mitochondrial membrane where it constitutes about 20% of the total lipid composition. It is essential for the optimal function of numerous enzymes that are involved in mitochondrial energy metabolism (Wikipedia). Cardiolipin biosynthesis occurs mainly in the mitochondria, but there also exists an alternative synthesis route for CDP-diacylglycerol that takes place in the endoplasmic reticulum. This second route may supplement this pathway. All membrane-localized enzymes are coloured dark green in the image. First, dihydroxyacetone phosphate (or glycerone phosphate) from glycolysis is used by the cytosolic enzyme glycerol-3-phosphate dehydrogenase [NAD(+)] to synthesize sn-glycerol 3-phosphate. Second, the mitochondrial outer membrane enzyme glycerol-3-phosphate acyltransferase esterifies an acyl-group to the sn-1 position of sn-glycerol 3-phosphate to form 1-acyl-sn-glycerol 3-phosphate (lysophosphatidic acid or LPA). Third, the enzyme 1-acyl-sn-glycerol-3-phosphate acyltransferase converts LPA into phosphatidic acid (PA or 1,2-diacyl-sn-glycerol 3-phosphate) by esterifying an acyl-group to the sn-2 position of the glycerol backbone. PA is then transferred to the inner mitochondrial membrane to continue cardiolipin synthesis. Fourth, magnesium-dependent phosphatidate cytidylyltransferase catalyzes the conversion of PA into CDP-diacylglycerol. Fifth, CDP-diacylglycerol--glycerol-3-phosphate 3-phosphatidyltransferase synthesizes phosphatidylglycerophosphate (PGP). Sixth, phosphatidylglycerophosphatase and protein-tyrosine phosphatase dephosphorylates PGP to form phosphatidylglycerol (PG). Last, cardiolipin synthase catalyzes the synthesis of cardiolipin by transferring a phosphatidyl group from a second CDP-diacylglycerol to PG. It requires a divalent metal cation cofactor.

Proteins:
Glycerol-3-phosphate dehydrogenase [NAD(+)], cytoplasmic (GPD1, P21695); 1-Acyl-sn-glycerol-3-phosphate acyltransferase epsilon (AGPAT5, Q9NUQ2); Phosphatidate cytidylyltransferase 2 (CDS2, O95674); CDP-diacylglycerol--glycerol-3-phosphate 3-phosphatidyltransferase, mitochondrial (PGS1, Q32NB8); Phosphatidylglycerophosphatase and protein-tyrosine phosphatase 1 (PTPMT1, Q8WUK0); Cardiolipin synthase (CRLS1, Q9UJA2); Glycerol-3-phosphate acyltransferase

Genes in the diagram:
GPAM

Metabolites:
(9Z,11Z)-Octadecadienoyl-CoA; CDP-DG(i-15:0/18:2(9Z,11Z)); Coenzyme A; Cytidine monophosphate; Cytidine triphosphate; Dihydroxyacetone phosphate; Glycerol 3-phosphate; Hydrogen Ion; Isopentadecanoyl-CoA; LysoPA(i-15:0/0:0); NAD; NADH; PG(16:0/16:0); Phosphate; Pyrophosphate; Water

Reactions among these elements:
1. Dihydroxyacetone phosphate + NADH => Glycerol 3-phosphate + NAD; catalyst: Glycerol-3-phosphate dehydrogenase [NAD(+)], cytoplasmic (GPD1)
2. Isopentadecanoyl-CoA + Glycerol 3-phosphate => Coenzyme A + LysoPA(i-15:0/0:0); catalyst: Glycerol-3-phosphate acyltransferase

References:
PMID 16678169, PMID 21173190, PMID 22409430, PMID 16460752